Drug metabolism in Homo sapiens (part 2 of 2)
Subsystem of model_modified (SysBioChalmers/EnzymeConstrained_humanModels), a genome-scale metabolic model of Homo sapiens. It holds 240 reactions and 54 genes.

reaction | equation | compartment | EC | gene rule | PMID
3HPVSTETtev: exit of 3-S-hydroxy-pravastatin-tetranor into hepatic vein | 3'-S-hydroxy-pravastatin-tetranor [cytosol] <-> 3'-S-hydroxy-pravastatin-tetranor [extracellular] | several | - | - | 1680649, 11192473, 9804052, 16714062, 18563955
3MEACMPhc: formation of 3-methoxy-acetaminophen in hepatocytes | SAM + 3-hydroxy-acetaminophen -> H+ + SAH + 3-methoxy-acetaminophen | cytosol | - | - | 6705983, 3936286, 12418493
3MEACMPitr | 3-methoxy-acetaminophen [cytosol] <-> 3-methoxy-acetaminophen [endoplasmic reticulum] | several | - | - | -
GLC3MEACPhr: glucuronidation of 3-methoxy-acetaminophen in hepatocytes | SAH + UDP-glucuronate + 3-methoxy-acetaminophen -> SAM + UDP + glucuronide-conjugate of 3-methoxy-acetaminophen | endoplasmic reticulum | 2.4.1.17 | UGT1A6 or UGT1A1 | 1026559, 11215692
56EPPVShc: oxidation of 3-alpha-iso-pravastatin to 5,6-epoxy-3-alpha-iso-pravastatin in hepatocytes | H+ + NADPH + O2 + 3-alpha-iso-pravastatin -> H2O + NADP+ + 5,6-epoxy-3-alpha-iso-pravastatin | endoplasmic reticulum | 1.14.13.- | CYP3A4 | 9929499, 1680649, 9804052, 11192474
56EPPVSteb: efflux of 5,6-epoxy-3-alpha-iso-pravastatin into bile | ATP [cytosol] + H2O [cytosol] + 5,6-epoxy-3-alpha-iso-pravastatin [cytosol] -> ADP [cytosol] + H+ [cytosol] + Pi [cytosol] + 5,6-epoxy-3-alpha-iso-pravastatin [extracellular] | several | - | ABCC2 or ABCB11 or ABCG2 | 16714062, 17177112
56EPPVStev: exit of 5,6-epoxy-3-alpha-iso-pravastatin into hepatic vein | 5,6-epoxy-3-alpha-iso-pravastatin [cytosol] <-> 5,6-epoxy-3-alpha-iso-pravastatin [extracellular] | several | - | - | 1680649, 11192473, 9804052, 16714062, 18563955
6CSMVACIDhep: conversion of 6-beta-carboxy simvastatin lactone to acid form | H2O + 6'-beta-carboxy-simvastatin-lactone form -> H+ + 6'-beta-carboxy-simvastatin-acid form | cytosol | 3.1.1.2 | PON3 | 1976071, 9321523
6HMSMVACIDhep: conversion of 6-beta-hydroxy-methyl simvastatin lactone to acid form | H2O + 6'-beta-hydroxy-methyl-simvastatin-lactone form -> H+ + 6'-beta-hydroxy-methyl-simvastatin-acid form | cytosol | 3.1.1.2 | PON3 | 1976071, 9321523
7HPVShc: oxidation of 3-alpha-iso-pravastatin to 7-hydroxy-3-alpha-iso-pravastatin in hepatocytes | H+ + NADPH + O2 + 3-alpha-iso-pravastatin -> H2O + NADP+ + 7-hydroxy-3-alpha-iso-pravastatin | endoplasmic reticulum | 1.14.13.- | CYP3A4 | 9929499, 1680649, 9804052, 11192474
7HPVSitr | 7-hydroxy-3-alpha-iso-pravastatin [endoplasmic reticulum] <-> 7-hydroxy-3-alpha-iso-pravastatin [cytosol] | several | - | - | -
7HPVSteb: efflux of 7-hydroxy-3-alpha-iso-pravastatin into bile | ATP [cytosol] + H2O [cytosol] + 7-hydroxy-3-alpha-iso-pravastatin [cytosol] -> ADP [cytosol] + H+ [cytosol] + Pi [cytosol] + 7-hydroxy-3-alpha-iso-pravastatin [extracellular] | several | - | ABCC2 or ABCB11 or ABCG2 | 16714062, 17177112
ALLOP2tu: uptake of allopurinol by the enterocytes | H+ [extracellular] + allopurinol [extracellular] -> H+ [cytosol] + allopurinol [cytosol] | several | - | SLC28A3 | 17655371
ALLOPOXDhep: oxidation of allopurinol to oxypurinol in hepatocytes | H2O + O2 + allopurinol -> H2O2 + oxypurinol | cytosol | 1.17.3.2, 1.2.3.1 | AOX1 or XDH | 17655371
OXYPthc: uptake of oxypurinol by hepatocytes | oxypurinol [extracellular] <-> oxypurinol [cytosol] | several | - | SLC22A7 | 17655371
ALLOPtepvb: uptake of allopurinol by the hepatocytes | allopurinol [extracellular] <-> allopurinol [cytosol] | several | - | SLC22A7 | 17655371
ALLOP1tu: uptake of allopurinol by the enterocytes | Na+ [extracellular] + allopurinol [extracellular] -> Na+ [cytosol] + allopurinol [cytosol] | several | - | SLC28A2 or SLC28A1 or SLC28A3 | 14625347, 17722647
CRVS1tev: exit of cerivastatin-M1 into hepatic vein | cerivastatin-M1 [cytosol] <-> cerivastatin-M1 [extracellular] | several | - | - | 10976657
CRVSM1teb: efflux of cerivastatin-M1 into bile | ATP [cytosol] + H2O [cytosol] + cerivastatin-M1 [cytosol] -> ADP [cytosol] + H+ [cytosol] + Pi [cytosol] + cerivastatin-M1 [extracellular] | several | - | ABCG2 | -
CRVSM23teb: efflux of cerivastatin-M23 into bile | ATP [cytosol] + H2O [cytosol] + cerivastatin-M23 [cytosol] -> ADP [cytosol] + H+ [cytosol] + Pi [cytosol] + cerivastatin-M23 [extracellular] | several | - | ABCG2 | -
CRVSM23tev: exit of cerivastatin-M23 into hepatic vein | cerivastatin-M23 [cytosol] <-> cerivastatin-M23 [extracellular] | several | - | - | 10976657
GLZtd: uptake of gliclazide into enterocytes | Gliclazide [extracellular] <-> Gliclazide [cytosol] | several | - | - | 18844675, 1794262
GLZitr | Gliclazide [cytosol] <-> Gliclazide [endoplasmic reticulum] | several | - | - | -
6BHGLZhr: oxidation of gliclazide to 6-beta-OH-gliclazide in hepatocytes | H+ + NADPH + O2 + Gliclazide -> H2O + NADP+ + 6-beta-OH-gliclazide | endoplasmic reticulum | 1.14.13.-, 1.14.14.1 | CYP2D6 or CYP2C9 or CYP2C8 or CYP2C19 | 18204476, 1794262, 17517049, 8825191, 3984386
7BHGLZhr: oxidation of gliclazide to 7-beta-OH-gliclazide in hepatocytes | H+ + NADPH + O2 + Gliclazide -> H2O + NADP+ + 7-beta-OH-gliclazide | endoplasmic reticulum | 1.14.13.-, 1.14.14.1 | CYP2C9 or CYP2C8 or CYP2C19 | 18204476, 1794262, 17517049, 8825191, 3984386
MHGLZhr: oxidation of gliclazide to methyl-hydroxy-gliclazide in hepatocytes | H+ + NADPH + O2 + Gliclazide -> H2O + NADP+ + Methyl-hydroxy-gliclazide | endoplasmic reticulum | 1.14.13.-, 1.14.14.1 | CYP2C18 or CYP2C9 or CYP2C19 | 18204476, 1794262, 17517049, 8825191, 3984386
IBUP_Rtdu: passive diffusion of ibuprofen_R | ibuprofen-R [extracellular] <-> ibuprofen-R [cytosol] | several | - | - | 20726987
IBUP_RASCL1hep: thioesterification of ibuprofen_R in hepatocytes | ATP + CoA + ibuprofen-R -> AMP + PPi + ibuprofen-CoA-R form | cytosol | 6.2.1.3 | ACSL1 | 10725307, 1859831, 8381432, 18988084
IBUP_Rshep: chiral conversion of R to S form of iburpofen in hepatocytes | ibuprofen-CoA-R form <-> ibuprofen-CoA-S form | cytosol | 5.1.99.4 | AMACR | 8381432, 19949916
IBUP_SACOT2: hydrolysis of ibuprofen-CoA in hepatocytes | H2O + ibuprofen-CoA-S form -> CoA + H+ + ibuprofen-S | cytosol | 3.1.2.2, 3.1.2.27, 3.1.2.- | ACOT8 or ACOT2 or ACOT4 or ACOT11 | 9299485
IBUP_Sitr: IBUP Sitr | ibuprofen-S [cytosol] <-> ibuprofen-S [endoplasmic reticulum] | several | - | - | -
IBUPGT_HEP: glucuronidation of ibuprofen in hepatocytes | UDP-glucuronate + ibuprofen-S -> UDP + ibuprofen acyl glucuronide | endoplasmic reticulum | 2.4.1.17 | UGT2B7 or UGT1A3 | 21862693, 11154740, 10836148, 20926620
IBUP_SCYP1hep: oxidation of S-ibuprofen to 1-hydroxy ibuprofen | H+ + NADPH + O2 + ibuprofen-S -> H2O + NADP+ + 1-hydroxy S-ibuprofen | endoplasmic reticulum | 1.14.13.- | CYP2C9 | 12296989
1HIBUP_SGLUhep: glucuronidation of 1-hydroxy ibuprofen | UDP-glucuronate + 1-hydroxy S-ibuprofen -> UDP + 1-hydroxy S-ibuprofen-glucuronide | endoplasmic reticulum | 2.4.1.17 | UGT2B7 or UGT1A3 | 9515184
IBUP_SCYP2hep: oxidation of S-ibuprofen to 2-hydroxy-ibuprofen in heaptocytes | H+ + NADPH + O2 + ibuprofen-S -> H2O + NADP+ + 2-hydroxy-S-ibuprofen | endoplasmic reticulum | 1.14.13.-, 1.14.14.1 | CYP2C9 or CYP2C8 or CYP3A4 or CYP2C19 | 9296349, 12296989, 18787056
2HIBUP_SGLUhep: glucuronidation of S-2-hydroxy ibuprofen | UDP-glucuronate + 2-hydroxy-S-ibuprofen -> UDP + 2-hydroxy S-ibuprofen-glucuronide | endoplasmic reticulum | 2.4.1.17 | UGT2B7 or UGT1A3 | 9515184
IBUP_SCYP3hep: oxidation of S-ibuprofen to 3-hydroxy-ibuprofen in heaptocytes | H+ + NADPH + O2 + ibuprofen-S -> H2O + NADP+ + 3-hydroxy S-ibuprofen | endoplasmic reticulum | 1.14.13.-, 1.14.14.1 | CYP2C9 or CYP2C8 or CYP3A4 or CYP2C19 | 9296349, 18787056
3HIBUP_SGLUhep: glucuronidation of S-3-hydroxy ibuprofen | UDP-glucuronate + 3-hydroxy S-ibuprofen -> UDP + 3-hydroxy S-ibuprofen-glucuronide | endoplasmic reticulum | 2.4.1.17 | UGT2B7 or UGT1A3 | 9515184
IBUP_Ritr: IBUP Ritr | ibuprofen-R [cytosol] <-> ibuprofen-R [endoplasmic reticulum] | several | - | - | -
IBUP_RCYP2hep: oxidation of R-ibuprofen to 2-hydroxy-ibuprofen in heaptocytes | H+ + NADPH + O2 + ibuprofen-R -> H2O + NADP+ + 2-hydroxy-R-ibuprofen | endoplasmic reticulum | 1.14.13.-, 1.14.14.1 | CYP2C9 or CYP2C8 or CYP3A4 or CYP2C19 | 9296349, 18787056
IBUP_RCYP3hep: oxidation of R-ibuprofen to 3-hydroxy-ibuprofen in heaptocytes | H+ + NADPH + O2 + ibuprofen-R -> H2O + NADP+ + 3-hydroxy R-ibuprofen | endoplasmic reticulum | 1.14.13.-, 1.14.14.1 | CYP2C9 or CYP2C8 or CYP3A4 or CYP2C19 | 9296349, 18787056
3HIBUP_Ritr: 3HIBUP Ritr | 3-hydroxy R-ibuprofen [endoplasmic reticulum] <-> 3-hydroxy R-ibuprofen [cytosol] | several | - | - | -
IBUP_RCYPCARhep: oxidation of R-3-hydroxy ibuprofen to R-carboxy ibuprofen | O2 + 3-hydroxy R-ibuprofen -> H+ + H2O + R-carboxy ibuprofen | cytosol | 1.14.13.- | CYP2C9 | 9515184, 12296989, 9296349
IBUP_SCYPCARhep: oxidation of S-3-hydroxy ibuprofen to S-carboxy ibuprofen | O2 + 3-hydroxy S-ibuprofen -> H+ + H2O + S-carboxy ibuprofen | cytosol | 1.14.13.- | CYP2C9 | 9515184, 12296989, 9296349
CARIBUP_Sitr: CARIBUP Sitr | S-carboxy ibuprofen [cytosol] <-> S-carboxy ibuprofen [endoplasmic reticulum] | several | - | - | -
CARIBUP_SGLUhep: glucuronidation of S-carboxy ibuprofen | UDP-glucuronate + S-carboxy ibuprofen -> UDP + S-carboxy ibuprofen glucuronide | endoplasmic reticulum | 2.4.1.17 | UGT2B7 or UGT1A3 | 9515184
NDERSVteb: efflux of N-desmethyl-rosuvastatin into bile | ATP [cytosol] + H2O [cytosol] + N-desmethyl-rosuvastatin [cytosol] -> ADP [cytosol] + H+ [cytosol] + Pi [cytosol] + N-desmethyl-rosuvastatin [extracellular] | several | - | ABCG2 | -
NFDACOXDhc: oxidation of acid metabolite of nifedipine in hepatocytes | H+ + NADPH + O2 + acid metabolite of nifedipine -> H2O + NADP+ + hydroxy metabolite of nifedipine | endoplasmic reticulum | 1.14.13.-, 1.14.14.1 | CYP3A5 or CYP3A4 | 3203042, 12814972, 3609112
PTVSTM3eb: efflux of pitavastatin-M3 into bile | ATP [cytosol] + H2O [cytosol] + pitavastatin-M3 [cytosol] -> ADP [cytosol] + H+ [cytosol] + Pi [cytosol] + pitavastatin-M3 [extracellular] | several | - | ABCG2 | -
PVSGLUCteb: efflux of pravastatin glucuronide into bile | ATP [cytosol] + H2O [cytosol] + pravastatin glucuronide [cytosol] -> ADP [cytosol] + H+ [cytosol] + Pi [cytosol] + pravastatin glucuronide [extracellular] | several | - | ABCC2 or ABCB11 or ABCG2 | 16714062, 17177112
PVSGLUCtev: exit of pravastatin glucuronide into hepatic vein | pravastatin glucuronide [cytosol] <-> pravastatin glucuronide [extracellular] | several | - | - | 1680649, 11192473, 9804052, 16714062, 18563955
RSVLACteb: efflux of rosuvastatin-5S-lactone into bile | ATP [cytosol] + H2O [cytosol] + rosuvastatin-5S-lactone [cytosol] -> ADP [cytosol] + H+ [cytosol] + Pi [cytosol] + rosuvastatin-5S-lactone [extracellular] | several | - | ABCG2 | -
RSVSPONhc: conversion of lactone to open acid form of rosuvastatin | 2 H2O + rosuvastatin-5S-lactone -> 2 H+ + rosuvastatin | cytosol | 3.1.1.81 | PON3 | 14693307, 11256847, 22108655, 11950779, 15801541
TMDOATthc: uptake of torasemide into hepatocytes via OAT1 | AKG [cytosol] + Na+ [extracellular] + Torasemide [extracellular] <-> AKG [extracellular] + Na+ [cytosol] + Torasemide [cytosol] | several | - | SLC22A6 | 15039295, 16934049, 15592327, 10919840
TMDitr | Torasemide [cytosol] <-> Torasemide [endoplasmic reticulum] | several | - | - | -
TMDM1hr: tolyl methylhydroxylation of torasemide in hepatocytes | H+ + NADPH + O2 + Torasemide -> H2O + NADP+ + Torasemide-M1 | endoplasmic reticulum | 1.14.13.- | CYP2C9 | 7891318, 9474471, 15592327, 16969365, 19442083
TMDM5hr: oxidation of torasemide-M1 to M5 in hepatocytes | O2 + Torasemide-M1 -> H+ + H2O + Torasemide-M5 | endoplasmic reticulum | 1.14.13.- | CYP2C9 | 7891318, 9474471, 15592327, 16969365, 19442083
TRIPVSteb: efflux of triol metabolite of pravastatin into bile | ATP [cytosol] + H2O [cytosol] + triol metabolite of pravastatin [cytosol] -> ADP [cytosol] + H+ [cytosol] + Pi [cytosol] + triol metabolite of pravastatin [extracellular] | several | - | ABCC2 or ABCB11 or ABCG2 | 16714062, 17177112
TRIPVStev: exit of triol metabolite of pravastatin into hepatic vein | triol metabolite of pravastatin [cytosol] <-> triol metabolite of pravastatin [extracellular] | several | - | - | 1680649, 11192473, 9804052, 16714062, 18563955
3OHACMPitr | 3-hydroxy-acetaminophen [cytosol] <-> 3-hydroxy-acetaminophen [endoplasmic reticulum] | several | - | - | -
NFDACitr | acid metabolite of nifedipine [endoplasmic reticulum] <-> acid metabolite of nifedipine [cytosol] | several | - | - | -
NFDACtep: exit of acid metabolite of nifedipine into portal vein | acid metabolite of nifedipine [cytosol] <-> acid metabolite of nifedipine [extracellular] | several | - | - | 3203042
12HTACRhr: oxidation of tacrolimus in hepatocytes | H+ + NADPH + O2 + Tacrolimus -> H2O + NADP+ + 12-HT or M-VI, 12-hydroxy tacrolimus | endoplasmic reticulum | 1.14.13.-, 1.14.14.1 | CYP3A5 or CYP3A4 | 16501005, 12190331, 7536652, 1382896, 17965516
14HMDZALThr: oxidation of 4-OH-midazolam to 1,4-Dihydroxy-midazolam in hepatocytes | H+ + NADPH + O2 + 4-OH-midazolam -> H2O + NADP+ + 1,4-Dihydroxy-midazolam | endoplasmic reticulum | 1.14.13.-, 1.14.14.1 | CYP3A5 or CYP3A4 | 8689807, 3196361, 8185679, 18256203, 17635335
14HMDZhr: oxidation of 1-OH-midazolam to 1,4-Dihydroxy-midazolam in hepatocytes | H+ + NADPH + O2 + 1'-OH-midazolam -> H2O + NADP+ + 1,4-Dihydroxy-midazolam | endoplasmic reticulum | 1.14.13.-, 1.14.14.1 | CYP3A5 or CYP3A4 | 8689807, 3196361, 8185679, 18256203, 17635335
1HMDGLUChr: glucuronidation of 1-OH-midazolam in enterocytes | UDP-glucuronate + 1'-OH-midazolam -> H+ + UDP + 1'-OH-midazolam-glucuronide | endoplasmic reticulum | - | UGT2B4 or UGT2B7 or UGT1A4 | 17998299
1OHMDZhr: oxidation of midazolam to 1-OH-midazolam in hepatocytes | H+ + NADPH + O2 + Midazolam -> H2O + NADP+ + 1'-OH-midazolam | endoplasmic reticulum | 1.14.13.-, 1.14.14.1 | CYP3A5 or CYP3A4 | 8689807, 3196361, 8185679, 18256203, 17635335
3HLVSTAChep: conversion of 3-hydroxy-lovastatin lactone to acid form | H2O + 3''-hydroxy-lovastatin lactone form -> H+ + 3''-hydroxy-lovastatin acid form | cytosol | 3.1.1.2 | PON3 | 1929403
3OHACMPhr: oxidation of acetaminophen to 3-OH-acetaminophen in hepatocytes | H+ + NADPH + O2 + acetaminophen/paracetamol -> H2O + NADP+ + 3-hydroxy-acetaminophen | endoplasmic reticulum | 1.14.13.- | CYP2E1 or CYP2A6 | 11095574
4HMDZGLUChr: glucuronidation of 4-OH-midazolam in enterocytes | UDP-glucuronate + 4-OH-midazolam -> H+ + UDP + 4-OH-midazolam-glucuronide | endoplasmic reticulum | - | UGT2B4 or UGT2B7 or UGT1A4 | 8689807, 3196361, 8185679, 18256203, 17998299
4OHMDZhr: oxidation of midazolam to 4-OH-midazolam in hepatocytes | H+ + NADPH + O2 + Midazolam -> H2O + NADP+ + 4-OH-midazolam | endoplasmic reticulum | 1.14.13.-, 1.14.14.1 | CYP3A5 or CYP3A4 | 8689807, 3196361, 8185679, 18256203, 17635335
6HLVSTAChep: conversion of lactone form of 6-beta-hydroxy-lovastatin to acid form | H2O + 6'-beta-hydroxy-lovastatin lactone form -> H+ + 6'-beta-hydroxy-lovastatin-acid form | cytosol | 3.1.1.2 | PON3 | 7905377
ISOLVSTAChep: acid catalyzed rearrangement of 6-beta-hydroxy-lovastatin-acid form | 6'-beta-hydroxy-lovastatin-acid form -> 3'-hydroxy-iso-delta-4',5'-hydroxy acid form of lovastatin | cytosol | - | - | 7905377
ISOLVSTtbc: release of 3-hydroxy-iso-delta-4,5-hydroxy acid form of lovastatin into bile | ATP [cytosol] + H2O [cytosol] + 3'-hydroxy-iso-delta-4',5'-hydroxy acid form of lovastatin [cytosol] -> ADP [cytosol] + H+ [cytosol] + Pi [cytosol] + 3'-hydroxy-iso-delta-4',5'-hydroxy acid form of lovastatin [extracellular] | several | - | ABCB1 | -
6MELACAChep: conversion of lactone form of 6-exomethylene-lovastatin to acid form | H2O + 6'-exomethylene-lovastatin lactone form -> H+ + 6'-exomethylene-lovastatin-acid form | cytosol | 3.1.1.2 | PON3 | 9929499, 15772423, 1929403
6MELVACtbc: release of 6-exomethylene-lovastatin-acid form into bile | ATP [cytosol] + H2O [cytosol] + 6'-exomethylene-lovastatin-acid form [cytosol] -> ADP [cytosol] + H+ [cytosol] + Pi [cytosol] + 6'-exomethylene-lovastatin-acid form [extracellular] | several | - | ABCB1 | -
ACMPtu: efflux of acetaminophen by P-gp from the enterocytes into lumen | ATP [cytosol] + H2O [cytosol] + acetaminophen/paracetamol [cytosol] -> ADP [cytosol] + H+ [cytosol] + Pi [cytosol] + acetaminophen/paracetamol [extracellular] | several | 3.6.3.44 | ABCB1 | 16930294, 20955690
ACMPthc: uptake of acetaminophen by the hepatocytes | ATP [cytosol] + H2O [cytosol] + acetaminophen/paracetamol [extracellular] -> ADP [cytosol] + H+ [cytosol] + Pi [cytosol] + acetaminophen/paracetamol [cytosol] | several | - | ABCC3 | -
ACMPShc: sulphation of acetaminophen in hepatocytes | PAPS + acetaminophen/paracetamol -> H+ + PAP + sulphate-conjugate-acetaminophen | cytosol | 2.8.2.1 | SULT1A1 | 2088871, 11535246, 9194521, 11215692
SULPACMPtev: efflux of acetaminophen-sulphate into hepatic vein | ATP [cytosol] + H2O [cytosol] + sulphate-conjugate-acetaminophen [cytosol] -> ADP [cytosol] + H+ [cytosol] + Pi [cytosol] + sulphate-conjugate-acetaminophen [extracellular] | several | - | ABCC3 or ABCC4 | 17640958
ACMPitr | acetaminophen/paracetamol [cytosol] <-> acetaminophen/paracetamol [endoplasmic reticulum] | several | - | - | -
ACMPGLUChr: glucuronidation of acetaminophen in hepatocytes | UDP-glucuronate + acetaminophen/paracetamol -> H+ + UDP + Acetaminophen glucuronide | endoplasmic reticulum | 2.4.1.17 | UGT1A6 or UGT1A1 | 11714888, 11215692
ACMPGLUTtep: efflux of acetaminophen-glutathione-conjugate from enterocytes into portal blood | ATP [cytosol] + H2O [cytosol] + acetaminophen-glutathione-conjugate [cytosol] -> ADP [cytosol] + H+ [cytosol] + Pi [cytosol] + acetaminophen-glutathione-conjugate [extracellular] | several | - | ABCC3 | -
ACMPGLUTthc: uptake of acetaminophen-glutathione-conjugate by the hepatocytes | ATP [cytosol] + H2O [cytosol] + acetaminophen-glutathione-conjugate [extracellular] -> ADP [cytosol] + H+ [cytosol] + Pi [cytosol] + acetaminophen-glutathione-conjugate [cytosol] | several | - | ABCC3 | -
ACMPGLUtep: efflux of acetaminophen-glucuronide-conjugate from enterocytes into portal blood | ATP [cytosol] + H2O [cytosol] + Acetaminophen glucuronide [cytosol] -> ADP [cytosol] + H+ [cytosol] + Pi [cytosol] + Acetaminophen glucuronide [extracellular] | several | - | ABCC3 | -
ACMPGLUthc: uptake of acetaminophen-glucuronide-conjugate by the hepatocytes | ATP [cytosol] + H2O [cytosol] + Acetaminophen glucuronide [extracellular] -> ADP [cytosol] + H+ [cytosol] + Pi [cytosol] + Acetaminophen glucuronide [cytosol] | several | - | ABCC3 | -
AM19CSALThr: alternative pathway for formation of AM19 from AM1 in hepatocytes | H+ + NADPH + O2 + AM1 (cyclosporine) -> H2O + NADP+ + AM19 (cyclosporine) | endoplasmic reticulum | 1.14.13.-, 1.14.14.1 | CYP3A5 or CYP3A4 | 8595701
AM1CSAhr: oxidation of cyclosporine to AM1 in hepatocytes | H+ + NADPH + O2 + cyclosporine -> H2O + NADP+ + AM1 (cyclosporine) | endoplasmic reticulum | 1.14.13.-, 1.14.14.1 | CYP3A5 or CYP3A4 | 8361996, 2568911, 10503812
AM9CSAhr: oxidation of cyclosporine to AM9 in hepatocytes | H+ + NADPH + O2 + cyclosporine -> H2O + NADP+ + AM9 (cyclosporine) | endoplasmic reticulum | 1.14.13.-, 1.14.14.1 | CYP3A5 or CYP3A4 | 8361996, 2568911, 10503812
CSAtd: uptake of cyclosporine by the enterocytes | cyclosporine [extracellular] <-> cyclosporine [cytosol] | several | - | - | 1540489
CSAtu: efflux of cyclosporine by P-gp from the enterocytes into lumen | ATP [cytosol] + H2O [cytosol] + cyclosporine [cytosol] -> ADP [cytosol] + H+ [cytosol] + Pi [cytosol] + cyclosporine [extracellular] | several | 3.6.3.44 | ABCB1 | 20103563
CSAitr | cyclosporine [cytosol] <-> cyclosporine [endoplasmic reticulum] | several | - | - | -
LST4EXPhr: oxidation of losartan to active metabolite EXP3174 (M6) in hepatocytes | O2 + Losartan -> H+ + H2O + Losartan-E3174/ losartan-M6 | endoplasmic reticulum | 1.14.13.- | CYP2C9 or CYP3A4 | 16029066, 7736913, 1352222, 8529329, 7736926, 11408373
LSTN1GLUChr: formation of losartan-N1-glucuronide in hepatocytes | UDP-glucuronate + Losartan -> UDP + Losartan-N1-glucuronide | endoplasmic reticulum | 2.4.1.17 | UGT1A10 | 18378273
LSTNtu: efflux of losartan by P-gp from the enterocytes into lumen | ATP [cytosol] + H2O [cytosol] + Losartan [cytosol] -> ADP [cytosol] + H+ [cytosol] + Pi [cytosol] + Losartan [extracellular] | several | 3.6.3.44 | ABCB1 | 20103563
LSTNRATt: uptake of losartan via antiport into enterocytes | chloride [cytosol] + Losartan [extracellular] <-> chloride [extracellular] + Losartan [cytosol] | several | - | - | 12024214
LSTNitr | Losartan [cytosol] <-> Losartan [endoplasmic reticulum] | several | - | - | -
LSTNM1hr: oxidation of losartan to Losartan-M1 in hepatocytes | H+ + NADPH + O2 + Losartan -> H2O + NADP+ + Losartan-M1 | endoplasmic reticulum | 1.14.13.- | CYP2C9 or CYP3A4 | 16029066, 1352222, 18378273
LSTNM2hr: oxidation of losartan to Losartan-M2 in hepatocytes | H+ + NADPH + O2 + Losartan -> H2O + NADP+ + Losartan-M2 | endoplasmic reticulum | 1.14.13.- | CYP2C9 or CYP3A4 | 16029066, 1352222, 18378273
LSTNM5hr: oxidation of losartan to Losartan-M5 in hepatocytes | H+ + NADPH + O2 + Losartan -> H2O + NADP+ + Losartan-M5 | endoplasmic reticulum | 1.14.13.- | CYP2C9 or CYP3A4 | 16029066, 1352222, 18378273
LSTNM7hr: glucuronidation of losartan to losartan-M7/Losartan-N2-glucuronide in hepatocytes | UDP-glucuronate + Losartan -> UDP + Losartan-N2-glucuronide / Losartan-M7 | endoplasmic reticulum | 2.4.1.17 | UGT2B7 or UGT2B17 or UGT1A1 or ENSG00000242366 or UGT1A10 or UGT1A3 or UGT1A7 or UGT1A4 | 16029066, 1352222, 18378273
LVSTACIDhep: conversion of pro-durg lovastatin to active hydroxyacid form in hepatocytes | H2O + lovastatin lactone form -> H+ + lovastatin-hydroxyacid form | cytosol | 3.1.1.2 | PON3 | 9929499, 15772423, 1929403
LVSTACIDtu: efflux of lovastatin acid by P-gp from the enterocytes into lumen | ATP [cytosol] + H2O [cytosol] + lovastatin-hydroxyacid form [cytosol] -> ADP [cytosol] + H+ [cytosol] + Pi [cytosol] + lovastatin-hydroxyacid form [extracellular] | several | 3.6.3.44 | ABCB1 | 20103563
LVSTACIDitr | lovastatin-hydroxyacid form [cytosol] <-> lovastatin-hydroxyacid form [endoplasmic reticulum] | several | - | - | -
LVSTACOXD6Hhep: hydroxylation of lovastatin-hydroxyacid form to 6-beta-hydroxy-lovastatin-acid form | H+ + NADPH + O2 + lovastatin-hydroxyacid form -> H2O + NADP+ + 6'-beta-hydroxy-lovastatin-acid form | endoplasmic reticulum | 1.14.13.-, 1.14.14.1 | CYP3A5 or CYP2C8 or CYP3A4 | 15998357
LVSTACOXD6MEhep: hydroxylation of lovastatin-hydroxyacid form to 6-beta-hydroxy-lovastatin-acid form | H+ + NADPH + O2 + lovastatin-hydroxyacid form -> 2 H2O + NADP+ + 6'-exomethylene-lovastatin-acid form | endoplasmic reticulum | 1.14.13.-, 1.14.14.1 | CYP3A5 or CYP2C8 or CYP3A4 | 15998357
LVSTOXD3Hhep: oxidation of lovastatin to 3-hydroxy-lovastatin in hepatocytes | H+ + NADPH + O2 + lovastatin lactone form -> H2O + NADP+ + 3''-hydroxy-lovastatin lactone form | endoplasmic reticulum | 1.14.13.-, 1.14.14.1 | CYP3A5 or CYP2C8 or CYP3A4 | 1929403, 15998357, 11029845
3HLVSTitr | 3''-hydroxy-lovastatin lactone form [endoplasmic reticulum] <-> 3''-hydroxy-lovastatin lactone form [cytosol] | several | - | - | -
LVSTOXD6Hhep: oxidation of lovastatin to 6-beta-hydroxy-lovastatin in hepatocytes | H+ + NADPH + O2 + lovastatin lactone form -> H2O + NADP+ + 6'-beta-hydroxy-lovastatin lactone form | endoplasmic reticulum | 1.14.13.-, 1.14.14.1 | CYP3A5 or CYP2C8 or CYP3A4 | 1929403, 15998357, 11029845
6HLVSTitr | 6'-beta-hydroxy-lovastatin lactone form [endoplasmic reticulum] <-> 6'-beta-hydroxy-lovastatin lactone form [cytosol] | several | - | - | -
LVSTOXD6METhep: oxidation of lovastatin to 6-exomethylene-lovastatin in hepatocytes | H+ + NADPH + O2 + lovastatin lactone form -> 2 H2O + NADP+ + 6'-exomethylene-lovastatin lactone form | endoplasmic reticulum | 1.14.13.-, 1.14.14.1 | CYP3A5 or CYP2C8 or CYP3A4 | 1929403, 15998357, 11029845
6MELVSTitr | 6'-exomethylene-lovastatin lactone form [endoplasmic reticulum] <-> 6'-exomethylene-lovastatin lactone form [cytosol] | several | - | - | -
LVSTPGPtu: efflux of lovastatin lactone by P-gp from the enterocytes into lumen | ATP [cytosol] + H2O [cytosol] + lovastatin lactone form [cytosol] -> ADP [cytosol] + H+ [cytosol] + Pi [cytosol] + lovastatin lactone form [extracellular] | several | 3.6.3.44 | ABCB1 | 20103563
LVSTtu: uptake of lovastatin by enterocytes | lovastatin lactone form [extracellular] <-> lovastatin lactone form [cytosol] | several | - | - | 16714062
LVSTitr | lovastatin lactone form [cytosol] <-> lovastatin lactone form [endoplasmic reticulum] | several | - | - | -
MDZtd: uptake of midazolam by enterocytes | Midazolam [extracellular] <-> Midazolam [cytosol] | several | - | - | 17498391
MDZtu: efflux of midazolam by P-gp from the enterocytes into lumen | ATP [cytosol] + H2O [cytosol] + Midazolam [cytosol] -> ADP [cytosol] + H+ [cytosol] + Pi [cytosol] + Midazolam [extracellular] | several | 3.6.3.44 | ABCB1 | 12751631
MDZitr | Midazolam [cytosol] <-> Midazolam [endoplasmic reticulum] | several | - | - | -
MERACMPtep: efflux of acetaminophen-mercapturate-conjugate from enterocytes into portal blood | ATP [cytosol] + H2O [cytosol] + acetaminophen-mercapturate-conjugate/N-acetyl-cysteine-acetaminophen [cytosol] -> ADP [cytosol] + H+ [cytosol] + Pi [cytosol] + acetaminophen-mercapturate-conjugate/N-acetyl-cysteine-acetaminophen [extracellular] | several | - | ABCC3 | -
MERACMPthc: uptake of acetaminophen-mercapturate-conjugate by the hepatocytes | ATP [cytosol] + H2O [cytosol] + acetaminophen-mercapturate-conjugate/N-acetyl-cysteine-acetaminophen [extracellular] -> ADP [cytosol] + H+ [cytosol] + Pi [cytosol] + acetaminophen-mercapturate-conjugate/N-acetyl-cysteine-acetaminophen [cytosol] | several | - | ABCC3 | -
SMVACIDhep: beta-glucuronidation of simvastatin-acyl-glucuronide to simvastatin dihydroxy acid form | H2O + simvastatin-acyl-glucuronide -> glucuronate + H+ + simvastatin dihydroxy acid form | endoplasmic reticulum | 3.2.1.31 | GUSB | 11950779
SMVGLUChep: glucuronidation of the open acid form of simvastatin | UDP-glucuronate + simvastatin dihydroxy acid form -> UDP + simvastatin-acyl-glucuronide | endoplasmic reticulum | 2.4.1.17 | UGT1A1 or UGT1A3 | 11950779
TACRDtsc: uptake of tacrolimus by enterocytes | Tacrolimus [extracellular] <-> Tacrolimus [cytosol] | several | - | - | 12676880
TACRtu: efflux of tacrolimus into intestinal lumen by P-gp | ATP [cytosol] + H2O [cytosol] + Tacrolimus [cytosol] -> ADP [cytosol] + H+ [cytosol] + Pi [cytosol] + Tacrolimus [extracellular] | several | - | ABCB1 | 12190331, 12676880
TACRitr | Tacrolimus [cytosol] <-> Tacrolimus [endoplasmic reticulum] | several | - | - | -